aerobic respiration I (cytochrome c) in an organism or community that the file does not name
Subsystem of Core_model_1_0_0_alpha (Subasree514/Flux_Simulations), a genome-scale metabolic model of an organism or community that the file does not name. It holds 9 reactions.

- 5 H+ [mitochondrion] + UBIQUINONE [mitochondrion innermembrane interacting with inter membrane space] + NADH [mitochondrion] => 4 H+ [cytoplasm] + UBIQUINOL [mitochondrion innermembrane interacting with inter membrane space] + NAD [mitochondrion]. NADH-DEHYDROG-A-RXN:NADH dehydrogenase (ubiquinone) (EC 1.6.5.3), no gene assigned.
- 5 H+ [mitochondrion] + UBIQUINONE [mitochondrion innermembrane interacting with cristal space] + NADH [mitochondrion] => 4 H+ [mitochondrial intermembrane space] + UBIQUINOL [mitochondrion innermembrane interacting with cristal space] + NAD [mitochondrion]. NADH-DEHYDROG-A-RXN:NADH dehydrogenase (ubiquinone) (EC 1.6.5.3), no gene assigned.
- H+ [cytoplasm] + NADH [cytoplasm] + UBIQUINONE [mitochondrion innermembrane interacting with inter membrane space] => UBIQUINOL [mitochondrion innermembrane interacting with inter membrane space] + NAD [cytoplasm]. RXN0-5330:NADH dehydrogenase (ubiquinone) (EC 1.6.5.-), no gene assigned.
- Succinate [mitochondrion] + UBIQUINONE [mitochondrion innermembrane interacting with inter membrane space] => Fumarate [mitochondrion] + UBIQUINOL [mitochondrion innermembrane interacting with inter membrane space]. SUCCINATE-DEHYDROGENASE-UBIQUINONE-RXN:Succinate dehydrogenase (ubiquinone) (EC 1.3.5.1), no gene assigned.
- UBIQUINONE [mitochondrion innermembrane interacting with cristal space] + Succinate [mitochondrion] => Fumarate [mitochondrion] + UBIQUINOL [mitochondrion innermembrane interacting with cristal space]. SUCCINATE-DEHYDROGENASE-UBIQUINONE-RXN:Succinate dehydrogenase (ubiquinone) (EC 1.3.5.1), no gene assigned.
- 2 H+ [mitochondrion] + UBIQUINOL [mitochondrion innermembrane interacting with inter membrane space] + 2 Cytochromes C Oxidized [mitochondrion innermembrane interacting with inter membrane space] => 4 H+ [cytoplasm] + 2 Cytochromes C Reduced [mitochondrion innermembrane interacting with inter membrane space] + UBIQUINONE [mitochondrion innermembrane interacting with inter membrane space]. 1.10.2.2-RXN:Ubiquinol--cytochrome c reductase, no gene assigned.
- 8 H+ [mitochondrion] + 4 Cytochromes C Reduced [mitochondrion innermembrane interacting with inter membrane space] + OXYGEN-MOLECULE [mitochondrion] => 2 H2O [mitochondrion] + 4 H+ [cytoplasm] + 4 Cytochromes C Oxidized [mitochondrion innermembrane interacting with inter membrane space]. CYTOCHROME-C-OXIDASE-RXN:Cytochrome-c oxidase (EC 1.9.3.1), no gene assigned.
- 2 H+ [mitochondrion] + 2 Cytochromes C Oxidized [mitochondrion innermembrane interacting with cristal space] + UBIQUINOL [mitochondrion innermembrane interacting with cristal space] => UBIQUINONE [mitochondrion innermembrane interacting with cristal space] + 4 H+ [mitochondrial intermembrane space] + 2 Cytochromes C Reduced [mitochondrion innermembrane interacting with cristal space]. 1.10.2.2-RXN:Ubiquinol--cytochrome c reductase, no gene assigned.
- 8 H+ [mitochondrion] + OXYGEN-MOLECULE [mitochondrion] + 4 Cytochromes C Reduced [mitochondrion innermembrane interacting with cristal space] => 4 Cytochromes C Oxidized [mitochondrion innermembrane interacting with cristal space] + 4 H+ [mitochondrial intermembrane space] + 2 H2O [mitochondrion]. CYTOCHROME-C-OXIDASE-RXN:Cytochrome-c oxidase (EC 1.9.3.1), no gene assigned.